AGORA2 Streptococcus agalactiae CCUG 29782: Purine synthesis
Organism: Streptococcus agalactiae CCUG 29782
11 reactions and 11 genes.

1. adenylsuccinate lyase, EC 4.3.2.2
   N6-(1,2-Dicarboxyethyl)-AMP <=> AMP + Fumarate  (cytosol)
   Genes: (WP_000893937.1 or SAG0056_RS0106995) or (WP_000893937.1 or SAG0056_RS0106995)
   Rhea 16856; KEGG R01083; MetaNetX MNXR95493

2. adenylosuccinate lyase, EC 4.3.2.2
   (S)-2-[5-Amino-1-(5-phospho-D-ribosyl)imidazole-4-carboxamido]succinate <=> 5-Amino-1-(5-Phospho-D-ribosyl)imidazole-4-carboxamide + Fumarate  (cytosol)
   Genes: (WP_000893937.1 or SAG0056_RS0106995) or (SAG0056_RS0106995 or WP_000893937.1)
   MetaNetX MNXR95494

3. Phosphoribosylaminoimidazolecarboxamide Formyltransferase, EC 2.1.2.3
   10-Formyltetrahydrofolate + 5-Amino-1-(5-Phospho-D-ribosyl)imidazole-4-carboxamide <=> 5-Formamido-1-(5-phospho-D-ribosyl)imidazole-4-carboxamide + 5,6,7,8-Tetrahydrofolate  (cytosol)
   Genes: 1105256.3.1392_12.peg
   Rhea 22195; KEGG R04560; MetaNetX MNXR95639

4. IMP Cyclohydrolase, EC 2.1.2.3, 3.5.4.10
   Water + IMP <=> 5-Formamido-1-(5-phospho-D-ribosyl)imidazole-4-carboxamide  (cytosol)
   Genes: 1105256.3.1392_12.peg
   Rhea 18448; KEGG R01127; MetaNetX MNXR100783

5. Glutamine Phosphoribosyldiphosphate Amidotransferase, EC 2.4.2.14
   L-glutamine + Water + 5-Phospho-alpha-D-ribose 1-diphosphate => L-glutamate + Diphosphate + 5-Phospho-beta-D-ribosylamine  (cytosol)
   Genes: 1105256.3.1396.peg
   Rhea 14908; KEGG R01072; MetaNetX MNXR100287

6. phosphoribosylglycinamide synthetase, EC 6.3.4.13
   ATP + Glycine + 5-Phospho-beta-D-ribosylamine => ADP + N1-(5-Phospho-D-ribosyl)glycinamide + proton + hydrogenphosphate  (cytosol)
   Genes: 1105256.3.1379.peg
   MetaNetX MNXR69784

7. phosphoribosylglycinamide formyltransferase, irreversible, EC 2.1.2.2
   10-Formyltetrahydrofolate + N1-(5-Phospho-D-ribosyl)glycinamide => N2-Formyl-N1-(5-phospho-D-ribosyl)glycinamide + proton + 5,6,7,8-Tetrahydrofolate  (cytosol)
   Genes: 1105256.3.1394_3.peg
   MetaNetX MNXR2551

8. Phosphoribosylformylglycinamidine Synthase, EC 6.3.5.3
   ATP + N2-Formyl-N1-(5-phospho-D-ribosyl)glycinamide + L-glutamine + Water => ADP + 2-(Formamido)-N1-(5-phospho-D-ribosyl)acetamidine + L-glutamate + proton + hydrogenphosphate  (cytosol)
   Genes: 1105256.3.1397_5_6.peg or 1105256.3.1397_5_6.peg
   MetaNetX MNXR103165

9. phosphoribosylaminoimidazole synthase, EC 6.3.3.1
   ATP + 2-(Formamido)-N1-(5-phospho-D-ribosyl)acetamidine => ADP + 5-amino-1-(5-phospho-D-ribosyl)imidazole + 2 proton + hydrogenphosphate  (cytosol)
   Genes: 1105256.3.1395_8.peg
   MetaNetX MNXR103157

10. Phosphoribosylaminoimidazole carboxylase, EC 4.1.1.21
   5-amino-1-(5-phospho-D-ribosyl)imidazole + ATP + Bicarbonate => 5-amino-1-(5-phospho-D-ribosyl)imidazole-4-carboxylate + ADP + proton + hydrogenphosphate  (cytosol)
   Genes: 1105256.3.1377_9.peg or 1105256.3.1378_22.peg
   MetaNetX MNXR79878

11. phosphoribosylaminoimidazolesuccinocarboxamide synthase, EC 6.3.2.6
   5-amino-1-(5-phospho-D-ribosyl)imidazole-4-carboxylate + L-aspartate + ATP => (S)-2-[5-Amino-1-(5-phospho-D-ribosyl)imidazole-4-carboxamido]succinate + ADP + proton + hydrogenphosphate  (cytosol)
   Genes: 1105256.3.1399_10.peg
   MetaNetX MNXR103158